Sulfur metabolism in Bacillus megaterium NBRC 15308 ATCC 14581
Subsystem of EMBL GEMs Bacillus megaterium NBRC 15308 ATCC 14581, a genome-scale metabolic model of Bacillus megaterium NBRC 15308 ATCC 14581. It holds 3 reactions and 2 genes.
The model file names no subsystems; reactions are grouped by the subsystem or pathway that their identifiers have in BiGG, VMH, KEGG or MetaCyc, so a group may be only a fragment of its pathway.

- Adenosine 5'-phosphosulfate + Reduced thioredoxin -> AMP + 2 H+ + Sulfite + Oxidized thioredoxin in the cytosol. Adenosine 5'-phosphosulfate reductase; (EC 1.8.4.10), encoded by EQG57_RS25740.
- Reduced FMN + O2 + Taurine -> Aminoacetaldehyde + FMN + H+ + H2O + Sulfite in the cytosol. FMNH2 dependent monooxygenase, encoded by ssuD.
- 3 H2O + 3 Nicotinamide adenine dinucleotide phosphate + Methanethiol <-> 4 H+ + Methanesulfonate + 3 Nicotinamide adenine dinucleotide phosphate - reduced in the cytosol. Metanesulfonate reductase  NADPH2 (EC 1.8.2.2), no gene assigned.

Genes: EQG57_RS25740, ssuD